AGORA2 Enterococcus faecium EnGen0319: Nucleotide sugar metabolism
Organism: Enterococcus faecium EnGen0319
4 reactions and 8 genes.

1. Glucose-1-Phosphate Thymidylyltransferase (G1PTT), EC 2.7.7.24
   dTTP + D-Glucose 1-phosphate + H+ -> dTDP-glucose(2-) + Diphosphate  (cytosol)
   Genes: UKK_RS08220 or rfbA [WP_002286449.1]

2. DTDPglucose 4, 6-Dehydratase (TDPGDH), EC 4.2.1.46
   dTDP-glucose(2-) -> dTDP-4-dehydro-6-deoxy-alpha-D-glucose(2-) + H2O  (cytosol)
   Genes: WP_002294532.1 or UKK_RS08230

3. ADP:D-ribose-5-phosphate adenylyltransferase (R5PAT)
   ADP + H+ + alpha-D-Ribose 5-phosphate <-> ADPribose + phosphate  (cytosol)
   Genes: UKK_RS08310 or WP_002298530.1

4. ATP:D-ribose-5-phosphate 1-phosphotransferase (R5PPT)
   ATP + alpha-D-Ribose 5-phosphate <-> ADP + H+ + D-Ribose 1,5-bisphosphate  (cytosol)
   Genes: UKK_RS11315 or E6A31_RS10500 [WP_002289675.1]

Genes: UKK_RS08220, rfbA, UKK_RS08310, WP_002298530.1, UKK_RS11315, E6A31_RS10500, WP_002294532.1, UKK_RS08230